A KEGG organism pathway
Organism: Brucella abortus NCTC 10505 (Prokaryotes > Bacteria > Alphaproteobacteria > Brucella)
The steps and any description are KEGG's general ones. This genome's genes are matched to them by orthology.

[Reactions]
L-Asparagine => L-Aspartate. L-Asparagine + H2O <=> L-Aspartate + Ammonia (R00485, EC 3.5.1.1). Catalysed by L-asparaginase: DO78_1802, DO78_1804.
Glycine <=> L-Serine. 5,10-Methylenetetrahydrofolate + Glycine + H2O <=> Tetrahydrofolate + L-Serine (R00945, EC 2.1.2.1). Catalysed by glycine hydroxymethyltransferase: DO78_687.

Name of this pathway: Cyanoamino acid metabolism - Brucella abortus NCTC 10505
KEGG pathway babc00460
Class: Metabolism > Metabolism of other amino acids
